plastoquinol-9 biosynthesis I in an organism or community that the file does not name
Subsystem of metaCycRxns (SysBioChalmers/RAVEN), a genome-scale metabolic model of an organism or community that the file does not name. It holds 3 reactions.

1. 4-Hydroxyphenylpyruvate:oxygen oxidoreductase (4-HYDROXYPHENYLPYRUVATE-DIOXYGENASE-RXN), EC 1.13.11.27
   O2 + p-hydroxyphenylpyruvate → CO2 + Homogentisate

2. all-trans-nonaprenyl-diphosphate:homogentisate nonaprenyltransferase(decarboxylating) (RXN-2761), EC 2.5.1.117
   Solanesyl diphosphate + Homogentisate + H+ → 2-Methyl-6-solanyl-1,4-benzoquinol + CO2 + PPi

3. RXN-2762, EC 2.1.1.295
   2-Methyl-6-solanyl-1,4-benzoquinol + S-Adenosyl-L-methionine → S-Adenosyl-homocysteine + Plastoquinol-9 + H+